One subsystem of Path2Models BMID000000141468, a genome-scale metabolic model of Caenorhabditis elegans: 7 reactions and 4 genes.
The model assigns no subsystems; reactions are grouped by the KEGG pathway of their KEGG reaction, so a group may be only a fragment of its pathway. Arrows are two-way because the pipeline did not curate directions.

- NH4(+) + 2-oxobutanoate <-> L-threonine zwitterion in the intracellular. L-threonine ammonia-lyase (2-oxobutanoate-forming) (EC 4.3.1.19), encoded by CELE_K01C8_1 or CELE_Y51H7C_9.
- H(+) + NADH(2-) + NH4(+) + 4-methyl-2-oxopentanoate <-> L-leucine zwitterion + H2O + NAD(+) in the intracellular. L-leucine:NAD+ oxidoreductase (deaminating) (EC 1.4.1.9), encoded by CELE_K02A4_1 or CELE_Y44A6D_5.
- 4-methyl-2-oxopentanoate + L-glutamate <-> L-leucine zwitterion + 2-oxoglutarate in the intracellular. L-Leucine:2-oxoglutarate aminotransferase (EC 2.6.1.42, 2.6.1.6, 2.6.1.67), encoded by CELE_K02A4_1 or CELE_Y44A6D_5.
- 3-methyl-2-oxobutanoate + L-glutamate <-> L-valine zwitterion + 2-oxoglutarate in the intracellular. L-Valine:2-oxoglutarate aminotransferase (EC 2.6.1.42, 2.6.1.6), encoded by CELE_K02A4_1 or CELE_Y44A6D_5.
- 2-oxoglutarate + L-isoleucine zwitterion <-> (S)-3-methyl-2-oxovalerate + L-glutamate in the intracellular. L-Isoleucine:2-oxoglutarate aminotransferase (EC 2.6.1.42, 2.6.1.67), encoded by CELE_K02A4_1 or CELE_Y44A6D_5.
- 3-methyl-2-oxobutanoate + L-alanine zwitterion <-> L-valine zwitterion + pyruvate in the intracellular. L-Valine:pyruvate aminotransferase (EC 2.6.1.66), encoded by CELE_K02A4_1 or CELE_Y44A6D_5.
- H(+) + NADH(2-) + NH4(+) + 3-methyl-2-oxobutanoate <-> L-valine zwitterion + H2O + NAD(+) in the intracellular. L-Valine:NAD+ oxidoreductase(deaminating) (EC 1.4.1.23, 1.4.1.9), encoded by CELE_K02A4_1 or CELE_Y44A6D_5.

Genes: CELE_K01C8_1, CELE_Y51H7C_9, CELE_K02A4_1, CELE_Y44A6D_5

Subsystem: Valine, leucine and isoleucine biosynthesis